Latilactobacillus_curvatus_ELA204033_testmultiplegenomes (TheMEMOLab/SalmonMicrobialGenomeAtlas_SMGA): Ubiquinone and other terpenoid-quinone biosynthesis
Organism: Latilactobacillus curvatus
15 reactions.

1. Hydroxybenzoate octaprenyltransferase (HBZOPT), EC 2.5.1.39
   4-hydroxybenzoate + all-trans-Octaprenyl diphosphate => 3-Octaprenyl-4-hydroxybenzoate + Diphosphate  (cytosol)

2. Octaprenyl-hydroxybenzoate decarboxylase (OPHBDC), EC 4.1.1.98
   3-Octaprenyl-4-hydroxybenzoate + H+ => 2-Octaprenylphenol + CO2  (cytosol)

3. 2-Octaprenylphenol hydroxylase (anaerobic) (OPHHX3)
   2-Octaprenylphenol + 2 ATP + 3 H2O + NAD+ => 2-Octaprenyl-6-hydroxyphenol + 2 ADP + 3 H+ + NADH + 2 phosphate  (cytosol)

4. 2-octaprenyl-6-hydroxyphenol methylase (OHPHM), EC 2.1.1.222
   2-Octaprenyl-6-hydroxyphenol + S-Adenosyl-L-methionine => 2-Octaprenyl-6-methoxyphenol + S-Adenosyl-L-homocysteine + H+  (cytosol)

5. 2-octaprenyl-6-methoxyphenol hydroxylase (anaerobic) (OMPHHX3)
   2-Octaprenyl-6-methoxyphenol + 2 ATP + 3 H2O + NAD+ => 2-Octaprenyl-6-methoxy-1,4-benzoquinol + 2 ADP + 3 H+ + NADH + 2 phosphate  (cytosol)

6. 2-Octaprenyl-6-methoxy-benzoquinol methylase (OMBZLM), EC 2.1.1.201
   2-Octaprenyl-6-methoxy-1,4-benzoquinol + S-Adenosyl-L-methionine => 2-Octaprenyl-3-methyl-6-methoxy- 1,4-benzoquinol + S-Adenosyl-L-homocysteine + H+  (cytosol)

7. 2-Octaprenyl-3-methyl-6-methoxy-1,4-benzoquinol hydroxylase (anaerobic) (OMMBLHX3)
   2-Octaprenyl-3-methyl-6-methoxy- 1,4-benzoquinol + 2 ATP + 3 H2O + NAD+ => 2-Octaprenyl-3-methyl-5-hydroxy-6-methoxy-1,4-benzoquinol + 2 ADP + 3 H+ + NADH + 2 phosphate  (cytosol)

8. 3-Dimethylubiquinonol 3-methyltransferase (DMQMT), EC 2.1.1.64
   2-Octaprenyl-3-methyl-5-hydroxy-6-methoxy-1,4-benzoquinol + S-Adenosyl-L-methionine => S-Adenosyl-L-homocysteine + H+ + Ubiquinol-8  (cytosol)

9. isochorismate synthase (ICHORS), EC 5.4.4.2
   chorismate <=> Isochorismate  (cytosol)

10. 2 succinyl 6 hydroxy 2 4 cyclohexadiene 1 carboxylate synthase (2S6HCC)
   2-Oxoglutarate + H+ + Isochorismate <=> 2-Succinyl-6-hydroxy-2,4-cyclohexadiene-1-carboxylate + CO2 + Pyruvate  (cytosol)

11. O-succinylbenzoate-CoA synthase (SUCBZS), EC 4.2.1.113
   2-Succinyl-6-hydroxy-2,4-cyclohexadiene-1-carboxylate => H2O + o-Succinylbenzoate  (cytosol)

12. o-succinylbenzoate-CoA ligase (SUCBZL), EC 6.2.1.26
   ATP + CoA + o-Succinylbenzoate => AMP + Diphosphate + O-Succinylbenzoyl-CoA  (cytosol)

13. naphthoate synthase (NPHS), EC 4.1.3.36
   O-Succinylbenzoyl-CoA => CoA + 1,4-Dihydroxy-2-naphthoate  (cytosol)

14. 1,4-dihydroxy-2-naphthoate octaprenyltransferase (DHNAOT4), EC 2.5.1.74
   1,4-Dihydroxy-2-naphthoate + H+ + all-trans-Octaprenyl diphosphate => 2-Demethylmenaquinol 8 + CO2 + Diphosphate  (cytosol)

15. S-adenosylmethione:2-demthylmenaquinole methyltransferase (menaquinone 8) (AMMQLT8), EC 2.1.1.163
   2-Demethylmenaquinol 8 + S-Adenosyl-L-methionine => S-Adenosyl-L-homocysteine + H+ + Menaquinol 8  (cytosol)